One subsystem of Ochrobactrum_A_rhizosphaerae_MAG_01_testmultiplegenomes (TheMEMOLab/SalmonMicrobialGenomeAtlas_SMGA), a genome-scale metabolic model of an organism or community that the file does not name: 11 reactions and 9 genes.

reaction | equation | compartment | EC | gene rule | PMID
2-Aminoadipate Transaminase, Irreversible | L-2-aminoadipate(1-) + 2-Oxoglutarate ⇌ 2-oxoadipate(2-) + L-glutamate | cytosol | - | Ochrobactrum_A_rhizosphaerae_MAG_01__testmultiplegenomes.RAST.CDS.3582 | -
succinyldiaminopimelate transaminase | 2-Oxoglutarate + N-Succinyl-LL-2,6-diaminoheptanedioate ⇌ L-glutamate + N-Succinyl-2-L-amino-6-oxoheptanedioate | cytosol | 2.6.1.17 | - | -
dihydrodipicolinate synthase | L-Aspartate 4-semialdehyde + Pyruvate → 2,3-Dihydrodipicolinate + 2 H2O + H+ | cytosol | - | Ochrobactrum_A_rhizosphaerae_MAG_01__testmultiplegenomes.RAST.CDS.657 or Ochrobactrum_A_rhizosphaerae_MAG_01__testmultiplegenomes.RAST.CDS.4132 | -
dihydrodipicolinate reductase (NADPH) | 2,3-Dihydrodipicolinate + H+ + NADPH → NADP+ + 2,3,4,5-Tetrahydrodipicolinate | cytosol | 1.3.1.26 | Ochrobactrum_A_rhizosphaerae_MAG_01__testmultiplegenomes.RAST.CDS.4103 | -
2,3,4,5-Tetrahydrodipicolinate:NAD+ oxidoreductase | NAD+ + 2,3,4,5-Tetrahydrodipicolinate ⇌ 2,3-Dihydrodipicolinate + H+ + NADH | cytosol | - | Ochrobactrum_A_rhizosphaerae_MAG_01__testmultiplegenomes.RAST.CDS.4103 | -
tetrahydrodipicolinate succinylase | H2O + Succinyl-CoA + 2,3,4,5-Tetrahydrodipicolinate → CoA + N-Succinyl-2-L-amino-6-oxoheptanedioate | cytosol | 2.3.1.117 | Ochrobactrum_A_rhizosphaerae_MAG_01__testmultiplegenomes.RAST.CDS.1212 | -
L-2-Amino-6-oxopimelate conversion to 2,3,4,5-Tetrahydrodipicolinate (spontaneous) | L-2-Amino-6-oxopimelate → H2O + H+ + 2,3,4,5-Tetrahydrodipicolinate | cytosol | - | - | -
succinyl-diaminopimelate desuccinylase | H2O + N-Succinyl-LL-2,6-diaminoheptanedioate → LL-2,6-Diaminoheptanedioate + Succinate | cytosol | 3.5.1.18 | Ochrobactrum_A_rhizosphaerae_MAG_01__testmultiplegenomes.RAST.CDS.1216 | -
diaminopimelate epimerase | LL-2,6-Diaminoheptanedioate ⇌ meso-2,6-Diaminoheptanedioate | cytosol | 5.1.1.7 | Ochrobactrum_A_rhizosphaerae_MAG_01__testmultiplegenomes.RAST.CDS.1482 | -
diaminopimelate decarboxylase | meso-2,6-Diaminoheptanedioate + H+ → CO2 + L-lysine | cytosol | 4.1.1.20 | Ochrobactrum_A_rhizosphaerae_MAG_01__testmultiplegenomes.RAST.CDS.1404 | -
lysine decarboxylase | H+ + L-lysine → 1,5-Diaminopentane + CO2 | cytosol | 4.1.1.18 | Ochrobactrum_A_rhizosphaerae_MAG_01__testmultiplegenomes.RAST.CDS.160 | -

Genes: Ochrobactrum_A_rhizosphaerae_MAG_01__testmultiplegenomes.RAST.CDS.3582, Ochrobactrum_A_rhizosphaerae_MAG_01__testmultiplegenomes.RAST.CDS.1404, Ochrobactrum_A_rhizosphaerae_MAG_01__testmultiplegenomes.RAST.CDS.1482, Ochrobactrum_A_rhizosphaerae_MAG_01__testmultiplegenomes.RAST.CDS.4103, Ochrobactrum_A_rhizosphaerae_MAG_01__testmultiplegenomes.RAST.CDS.657, Ochrobactrum_A_rhizosphaerae_MAG_01__testmultiplegenomes.RAST.CDS.4132, Ochrobactrum_A_rhizosphaerae_MAG_01__testmultiplegenomes.RAST.CDS.160, Ochrobactrum_A_rhizosphaerae_MAG_01__testmultiplegenomes.RAST.CDS.1216, Ochrobactrum_A_rhizosphaerae_MAG_01__testmultiplegenomes.RAST.CDS.1212

Subsystem: Lysine metabolism